Glycerophospholipid metabolism in Arachnia propionica
Subsystem of 1750.7 (emmamglass/ProbioticsAndWomensHealth), a genome-scale metabolic model of Arachnia propionica. It holds 15 reactions and 19 genes.
The model file names no subsystems; reactions are grouped by the subsystem or pathway that their identifiers have in BiGG, VMH, KEGG or MetaCyc, so a group may be only a fragment of its pathway.
Gene identifiers with a prefix, such as ppc:HMPREF9154_2117, appear to be sequence matches in KEGG and can belong to other species.

reaction | equation | compartment | EC | gene rule | PMID
cardiolipin synthase | 2 Phosphatidylglycerol <=> Cardiolipin + Glycerol | cytosol | 2.7.8.- | ppc:HMPREF9154_2117 or xph:XppCFBP6546_13635 or caba:SBC2_45820 | -
Cdp-Diacylglycerol:Phosphatidylglycerol 3-Phosphatidyltransferase | CDP-diacylglycerol + Phosphatidylglycerol <=> Cardiolipin + CMP + H+ | cytosol | 2.7.8.- | ppc:HMPREF9154_1561 | -
S-adenosylmethionine:diacylglycerylhomoserine N-methyltransferase (diacylglyceryl-N,N,N-trimethylhomoserine-forming) | DGHS + 3 S-Adenosyl-L-methionine <=> DGTS + 3 S-Adenosyl-homocysteine + 3 H+ | cytosol | - | sgn:SGRA_1546 or bmed:GYM46_08840 | -
Glycerophosphodiester phosphodiesterase (Glycerophosphoethanolamine) | Glycerophosphoethanolamine + H2O => Aminoethanol + H+ + Glycerol-3-phosphate | cytosol | 3.1.4.2, 3.1.4.46 | ppc:HMPREF9154_1583 or ppc:HMPREF9154_1144 or ppc:HMPREF9154_2946 | -
RXN-6841 | FAD + Glycerol-3-phosphate <=> Glycerone-phosphate + FADH2 | cytosol | 1.1.5.3, 1.1.99.5 | ppc:HMPREF9154_2486 | -
Sn-Glycerol-1-Phosphate:Nad 2-Oxidoreductase | DL-Glyceryl 1-phosphate + NAD <=> NADH + H+ + Glycerone-phosphate | cytosol | 1.1.1.261 | ppc:HMPREF9154_2330 or ppc:HMPREF9154_1854 | -
Sn-Glycerol-1-Phosphate:Nadp 2-Oxidoreductase | NADP + DL-Glyceryl 1-phosphate <=> NADPH + H+ + Glycerone-phosphate | cytosol | 1.1.1.261 | ppc:HMPREF9154_2330 or ppc:HMPREF9154_1854 | -
1.1.1.8-RXN | NAD + Glycerol-3-phosphate <=> NADH + H+ + Glycerone-phosphate | cytosol | 1.1.1.8, 1.1.1.94 | ppc:HMPREF9154_0250 or ppc:HMPREF9154_2324 | -
Glycerol-3-Phosphate Dehydrogenase (Nad(P)+)-(Nadp) | NADP + Glycerol-3-phosphate <=> NADPH + H+ + Glycerone-phosphate | cytosol | 1.1.1.94 | ppc:HMPREF9154_0250 or ppc:HMPREF9154_2324 | -
CDPdiacylglycerol:sn-glycerol-3-phosphate 3-phosphatidyltransferase | Glycerol-3-phosphate + CDP-diacylglycerol <=> Phosphatidylglycerophosphate + CMP + H+ | cytosol | 2.7.8.5 | hru:Halru_2656 or ppc:HMPREF9154_1368 | -
Phosphatidylethanolamine phosphatidohydrolase | Phosphatidylethanolamine + H2O <=> 1,2-diacyl-sn-glycerol 3-phosphate + H+ + Aminoethanol | cytosol | 3.1.4.4 | fsi:Flexsi_0525 | -
Phosphatidylcholine phosphatidohydrolase | Lecithin + H2O <=> H+ + Choline + 1,2-diacyl-sn-glycerol 3-phosphate | cytosol | 3.1.4.4 | fsi:Flexsi_0525 | -
CTP:phosphatidate cytidyltransferase | CTP + 1,2-diacyl-sn-glycerol 3-phosphate <=> PPi + CDP-diacylglycerol | cytosol | 2.7.7.41 | ppc:HMPREF9154_1113 | -
Sn-Glycero-3-Phosphocholine Glycerophosphohydrolase | Glycerophosphocholine + H2O => Choline + H+ + Glycerol-3-phosphate | cytosol | 3.1.4.2, 3.1.4.46 | ppc:HMPREF9154_1583 or ppc:HMPREF9154_1144 or ppc:HMPREF9154_2946 | -
Phsophatidyl-L-serine carboxy-lyase | ps_BS + H+ <=> CO2 + Phosphatidylethanolamine | cytosol | 4.1.1.65 | tpar:AV541_04870 | -